1631346.7 (emmamglass/ProbioticsAndWomensHealth), a genome-scale metabolic model of Rubeoparvulum massiliense: subsystems with one or two reactions
The model file names no subsystems; reactions are grouped by the subsystem or pathway that their identifiers have in BiGG, VMH, KEGG or MetaCyc, so a group may be only a fragment of its pathway.
The model names genes by KEGG entries, such as panc:E2636_13615. These are probably homologs, not this organism's own genes.

acetyl-CoA fermentation to butanoate II
1. (S)-3-Hydroxybutanoyl-CoA:NADP+ oxidoreductase (rxn03861_c), EC 1.1.1.157, 1.1.1.36
   3-Hydroxybutanoyl-CoA + NADP ⇌ NADPH + Acetoacetyl-CoA + H+  (cytosol)
   Genes: panc:E2636_13615 or esi:Exig_0396

fatty acid beta-oxidation II (peroxisome)
1. Acyl-Coa Oxidase (rxn35693_c), EC 1.3.3.6
   O2 + Hexanoyl-CoA → H2O2 + (2E)-Hexenoyl-CoA  (cytosol)
   Genes: oih:OB1695 or keb:GXN75_17040 or eat:EAT1b_0815 or fnu:FN1424 or bagr:BA6348_04785

molybdenum cofactor biosynthesis
1. ATP:molybdopterin adenylyltransferase (rxn16574_c), EC 2.7.7.75
   Molybdopterin + ATP ⇌ 5'-O-{[({[(5aR,8R,9aR)-2-amino-4-oxo-6-sulfanyl-7-sulfido-3,5,5a,8,9a,10-hexahydro-4H-pyrano[3,2-g]pteridin-8-yl]methoxy}phosphinato)oxy]phosphinato}adenosine + PPi  (cytosol)
   Genes: anx:ACH33_09400 or asoc:CB4_04137
2. Adenylyl-Molybdopterin:Molybdate Molybdate Transferase (Amp-Forming) (rxn16583_c), EC 2.10.1.1
   Molybdate + 5'-O-{[({[(5aR,8R,9aR)-2-amino-4-oxo-6-sulfanyl-7-sulfido-3,5,5a,8,9a,10-hexahydro-4H-pyrano[3,2-g]pteridin-8-yl]methoxy}phosphinato)oxy]phosphinato}adenosine + H+ ⇌ Mo-molybdopterin + AMP + H2O  (cytosol)
   Genes: dde:Dde_3228 or jaz:YQ44_04480 or sfu:Sfum_0615 or iva:Isova_2221 or aamy:GFC30_1122 or baci:B1NLA3E_21805 or ded:DHBDCA_p1636 or aai:AARI_04680

Pentose and glucuronate interconversions
1. 2,5-dioxopentanoate:NADP+ 5-oxidoreductase (rxn00196_c), EC 1.2.1.26, 1.2.1.3
   2,5-Dioxopentanoate + H2O + NADP ⇌ 2-Oxoglutarate + NADPH + 2 H+  (cytosol)
   Genes: bcoh:BC6307_14935 or anm:GFC28_419

Ascorbate and aldarate metabolism
1. D-Glucuronolactone:NAD+ oxidoreductase (rxn02122_c), EC 1.2.1.3
   Glucurone + 2 H2O + NAD ⇌ D-Glucarate + NADH + 3 H+  (cytosol)
   Genes: bcoh:BC6307_14935 or anm:GFC28_419
2. L-ascorbate 6-phosphate lactonase (rxn07492_c), EC 3.1.1.-
   L-Ascorbate 6-phosphate + H2O ⇌ 3-keto-L-gulonate-6-phosphate  (cytosol)
   Genes: paeq:R50912_23395

Styrene degradation
1. Acrylamidase (rxn38278_c), EC 3.5.1.4
   Acrylamide + H2O → Acrylate + NH3  (cytosol)
   Genes: lagg:B0E33_10030 or baco:OXB_1528 or vei:Veis_0353 or mmet:MCMEM_1022

Valine, leucine and isoleucine biosynthesis
1. L-Isoleucine:NAD+ oxidoreductase(deaminating) (rxn01573_c), EC 1.4.1.9
   L-Isoleucine + H2O + NAD ⇌ 3MOP + NADH + NH3 + H+  (cytosol)
   Genes: gwc:GWCH70_2308
2. Pyruvate:2-Oxobutanoate Acetaldehydetransferase (Decarboxylating) (rxn08043_c), EC 2.2.1.6
   Pyruvate + H+ + 2-Oxobutyrate ⇌ CO2 + 2-Aceto-2-hydroxybutanoate  (cytosol)

Cyanoamino acid metabolism
1. (5-Glutamyl)-peptide:amino-acid 5-glutamyltransferase (rxn02791_c), EC 2.3.2.2
   L-3-Cyanoalanine + L-Glutamate ⇌ gamma-Glutamyl-beta-cyanoalanine + H2O  (cytosol)
   Genes: bha:BH0867
2. Formamidase (rxn33524_c), EC 3.5.1.49
   Formamide + H2O → NH3 + Formate  (cytosol)
   Genes: hfe:HFELIS_08730

Taurine and hypotaurine metabolism
1. (5-L-Glutamyl)-Peptide:Taurine 5-Glutamyltransferase (rxn06025_c), EC 2.3.2.2
   Taurine + (5-L-Glutamyl)-peptide ⇌ 5-Glutamyl-taurine + Peptide  (cytosol)
   Genes: bha:BH0867

Aminoacyl-tRNA biosynthesis
1. Glu-Trna(Gln):L-Glutamine Amido-Ligase(Adp-Forming) (rxn10534_c), EC 6.3.5.7
   L-Glutamine + Glu-tRNA(Gln) + H2O + ATP ⇌ Gln-tRNA(Gln) + ADP + Phosphate + L-Glutamate + H+  (cytosol)
   Genes: plv:ERIC2_c31060 or tvu:AB849_006485 or pbk:Back11_60370
2. Asp-tRNA(Asn):L-glutamine amido-ligase (ADP-forming) (rxn11595_c), EC 6.3.5.6
   Asn-tRNA(Asn) + ADP + Phosphate + L-Glutamate + 2 H+ ⇌ Asp-tRNA(Asn) + H2O + ATP + L-Glutamine  (cytosol)
   Genes: plv:ERIC2_c31060 or tvu:AB849_006485 or pbk:Back11_60370

trehalose degradation I (low osmolarity)
1. R06113 (rxn15074_c), EC 3.2.1.122, 3.2.1.93
   H2O + Trehalose 6-phosphate ⇌ beta-D-Glucose + beta-D-Glucose 6-phosphate  (cytosol)
   Genes: elp:P12B_c3817

Biosynthesis of unsaturated fatty acids
1. rxn07573 (rxn07573_c), EC 1.1.1.-
   3-Oxostearoyl-CoA + NADPH + H+ ⇌ 3-Hydroxystearoyl-CoA + NADP  (cytosol)
   Genes: lfa:LFA_3654 or mtt:Ftrac_3635 or gte:GTCCBUS3UF5_13790 or dwd:DSCW_59060 or dwd:DSCW_59070 or bsm:BSM4216_2053

Xylene degradation
1. 2-Hydroxy-5-Methyl-Cis,Cis-Muconate 2-Oxo-5-Methyl-Cis-Muconate Isomerase (rxn03690_c), EC 5.3.2.-
   2-Hydroxy-5-methyl-cis,cis-muconate ⇌ 2-Oxo-5-methyl-cis-muconate  (cytosol)
   Genes: dsf:UWK_00275

Biotin metabolism
1. 7,8-Diaminononanoate:carbon-dioxide cyclo-ligase (rxn27785_c), EC 6.3.3.3
   7-8-Diaminononanoate + ATP + CO2 → Dethiobiotin + ADP + Phosphate + 3 H+  (cytosol)
   Genes: sgl:SG1466

D-Alanine metabolism
1. ALAR (rxn38030_c), EC 5.1.1.1
   L-Alanine ⇌ D-Alanine  (cytosol)
   Genes: oih:OB3226 or btc:CT43_CH2023 or rrs:RoseRS_2559
2. ALAALAr (rxn38070_c), EC 6.3.2.4
   2 D-Alanine + ATP → ADP + Phosphate + H+ + Ala-Ala  (cytosol)
   Genes: elm:ELI_4118 or bagr:BA6348_18870

Synthesis and degradation of ketone bodies
1. Hydroxymethylglutaryl Coa Synthase, Mitochondrial (rxn30395_c), EC 2.3.3.10, 4.1.3.5
   H2O + Acetyl-CoA + Acetoacetyl-CoA → HMG-CoA + CoA + H+  (cytosol)
   Genes: ave:Arcve_2046 or iho:Igni_0376

cyanate degradation
1. Carbonic acid hydro-lyase (rxn37640_c), EC 4.2.1.1
   H2CO3 + H+ ⇌ H2O + CO2  (cytosol)
   Genes: mei:Msip34_0490 or sur:STAUR_2177 or ntp:CRH09_23465

Ethylbenzene degradation
1. R05506 (rxn33363_c), EC 2.3.1.-, 2.3.1.16
   Benzoyl acetyl-CoA + CoA ⇌ Benzoyl-CoA + Acetyl-CoA  (cytosol)
   Genes: gjf:M493_15650

Naphthalene degradation
1. Alcohol:Nad+ Oxidoreductase (rxn31891_c), EC 1.1.1.1
   (2-Naphthyl)methanol + NAD ⇌ 2-Naphthaldehyde + NADH + H+  (cytosol)
   Genes: gsr:GS3922_11715
2. 1-Hydroxymethylnaphthalene:Nad+ Oxidoreductase (rxn04726_c), EC 1.1.1.1
   1-Naphthalenemethanol + NAD ⇌ 1-Naphthaldehyde + NADH + H+  (cytosol)
   Genes: gsr:GS3922_11715

Retinol metabolism
1. Retinol Dehydrogenase (rxn32074_c), EC 1.1.1.1, 1.1.1.105
   Retinol + NAD ⇌ Retinal + NADH + H+  (cytosol)
   Genes: gsr:GS3922_11715

Glycosphingolipid biosynthesis - ganglio series
1. N-Acetyl-D-galactosaminyl-(N-acetylneuraminyl)-D-galactosyl-D- glucosylceramide N-acetylhexosaminohydrolase (rxn15478_c), EC 3.2.1.52
   GM2 + H2O ⇌ N-Acetyl-beta-D-galactosamine + GM3  (cytosol)
   Genes: pmuc:ING2E5A_2261 or plw:D5F53_14525

Streptomycin biosynthesis
1. Hexokinase (rxn34232_c), EC 2.7.1.1, 2.7.1.2
   D-Glucose + ATP ⇌ D-glucose-6-phosphate + ADP + H+  (cytosol)
   Genes: mtim:DIR46_18455
2. Dtdp-4-Dehydrorhamnose Reductase (rxn32259_c), EC 1.1.1.133
   dTDP-4-oxo-L-rhamnose + NADPH + H+ ⇌ dTDP-rhamnose + NADP  (cytosol)
   Genes: bon:A361_11800

Sphingolipid metabolism
1. Sulfatide sulfohydrolase (rxn06798_c), EC 3.1.6.1, 3.1.6.8
   Sulfatide + H2O ⇌ Cerebroside + Sulfate + H+  (cytosol)
   Genes: vir:X953_15095
2. R06099 (rxn15402_c), EC 3.2.1.23
   LacCer + H2O ⇌ alpha-D-Galactose + Glucocerebroside  (cytosol)
   Genes: kpnk:BN49_2708

lactose degradation II
1. 3-Ketolactose Hydrolase (rxn38162_c), EC 3.2.1.23
   3-Ketolactose + H2O ⇌ 3-Keto-beta-D-galactose + beta-D-Glucose  (cytosol)
   Genes: kpnk:BN49_2708

glycerol degradation V
1. Phosphoenolpyruvate:glycerone phosphotransferase (rxn00745_c), EC 2.7.1.121
   Glycerone + Phosphoenolpyruvate → Pyruvate + Glycerone-phosphate  (cytosol)
   Genes: cms:CMS0705 or thac:CSC3H3_24095 or arf:AR1Y2_3231

Carbon fixation in photosynthetic organisms
1. Transketolase, Putative (rxn31366_c), EC 2.2.1.1
   D-fructose-6-phosphate + Glyceraldehyde3-phosphate ⇌ D-Xylulose5-phosphate + D-Erythrose4-phosphate  (cytosol)
   Genes: gwc:GWCH70_1241
2. Sedoheptulose 1,7-Bisphosphate D-Glyceraldehyde-3-Phosphate-Lyase (rxn31868_c), EC 4.1.2.-, 4.1.2.13
   Glycerone-phosphate + D-Erythrose4-phosphate ⇌ Sedoheptulose 1,7-bisphosphate  (cytosol)
   Genes: keb:GXN75_16995

Biosynthesis of ansamycins
1. 1-deoxy-1-imino-D-erythrose 4-phosphate synthase (rxn38499_c), EC 2.2.1.1
   Aminofructose 6-phosphate + ribose-5-phosphate ⇌ Iminoerythrose 4-phosphate + Sedoheptulose7-phosphate  (cytosol)
   Genes: gwc:GWCH70_1241

pyruvate fermentation to acetate and lactate I
1. Pyruvate Dehydrogenase (rxn30418_c), EC 1.2.1.-, 1.2.1.M10, 1.2.4.1
   NAD + CoA + Pyruvate ⇌ NADH + CO2 + Acetyl-CoA  (cytosol)
   Genes: ptb:DER53_16325 or vmo:VMUT_1161

superpathway of cytosolic glycolysis (plants), pyruvate dehydrogenase and TCA cycle
1. 2-Oxoglutarate dehydrogenase complex (rxn17745_c), EC 1.2.1.M9, 1.2.4.2, 1.8.1.4
   NAD + CoA + 2-Oxoglutarate ⇌ NADH + CO2 + Succinyl-CoA  (cytosol)
   Genes: ptb:DER53_16325

Inositol phosphate metabolism
1. Scyllo-Inositol:Nad+ Oxidoreductase (rxn16800_c), EC 1.1.1.-, 1.1.1.370
   scyllo-Inositol + NAD ⇌ 2-Inosose + NADH + H+  (cytosol)
   Genes: gse:GT50_18790

enterobacterial common antigen biosynthesis
1. Udp-N-Acetyl-D-Glucosamine:Undecaprenyl-Phosphate N-Acetyl-D-Glucosamine Phosphotransferase (rxn08040_c), EC 2.7.8.33
   UDP-N-acetylglucosamine + Undecaprenylphosphate ⇌ Undecaprenyl diphospho N-acetyl-glucosamine + UMP  (cytosol)
   Genes: bagr:BA6348_05170 or pow:IJ21_01890

C5-Branched dibasic acid metabolism
1. Itaconate--CoA ligase (ADP-forming) (rxn30152_c), EC 6.2.1.5
   Itaconate + ATP + CoA ⇌ Itaconyl-CoA + ADP + Phosphate  (cytosol)
   Genes: keb:GXN75_09735 or lfb:C1X05_10335

Toluene degradation
1. 4-Methylmuconolactone lyase (decyclizing) (rxn03612_c), EC 5.5.1.1, 5.5.1.7
   4-Methylmuconolactone → H+ + 3-Methyl-cis,cis-muconate  (cytosol)
   Genes: jaz:YQ44_21905
2. muconate cycloisomerase (rxn16091_c), EC 5.5.1.1
   3-Methyl-cis,cis-muconate + H+ ⇌ 3-Methylmuconolactone  (cytosol)
   Genes: jaz:YQ44_21905

Fluorobenzoate degradation
1. 4-fluoromuconolactone lyase (decyclizing) (rxn07904_c), EC 5.5.1.1
   4-Fluoromuconolactone → 3-Fluoro-cis,cis-muconate + H+  (cytosol)
   Genes: jaz:YQ44_21905

Chlorocyclohexane and chlorobenzene degradation
1. rxn03691 (rxn03691_c), EC 5.5.1.1
   3-Chloro-cis,cis-muconate + H+ ⇌ Protoanemonin + Cl- + CO2  (cytosol)
   Genes: jaz:YQ44_21905

Butirosin and neomycin biosynthesis
1. FMN reductase (rxn13939_c), EC 1.5.1.-, 1.5.1.29, 1.5.1.38
   NADPH + FMN + H+ ⇌ NADP + FMNH2  (cytosol)
   Genes: gfe:Gferi_23095

Caprolactam degradation
1. epsilon-Caprolactone lactonohydrolase (rxn02663_c), EC 3.1.1.-, 3.1.1.17
   2-Oxepanone + H2O → 6-Hydroxyhexanoate + H+  (cytosol)
   Genes: lmoi:VV02_08280
2. N-cyclohexylformamide hydro-lyase (rxn04023_c), EC 4.2.1.103
   N-Cyclohexylformamide + H+ ⇌ Cyclohexyl isocyanide + H2O  (cytosol)
   Genes: amyb:BKN51_09825 or fil:BN1229_v1_1635

ribose phosphorylation
1. D-Ribose Pyranase (rxn11775_c), EC 5.-.-.-, 5.4.99.-, 5.4.99.62
   Ribose ⇌ beta-D-Ribofuranose  (cytosol)
   Genes: asoc:CB4_03674

Lipoic acid metabolism
1. ATP:lipoate adenylyltransferase (rxn15699_c), EC 2.7.7.63
   (R)-Lipoic acid + ATP → PPi + Lipoyl-AMP  (cytosol)
   Genes: bcoh:BC6307_04070
2. rxn07585 (rxn07585_c), EC 2.7.7.63
   Lipoyl-AMP + Apoprotein ⇌ Protein N6-(lipoyl)lysine + AMP + 2 H+  (cytosol)
   Genes: bcoh:BC6307_04070

unsaturated, even numbered fatty acid beta-oxidation
1. Atech2 (rxn32636_c), EC 4.2.1.119, 4.2.1.17, 4.2.1.55
   3-Hydroxybutanoyl-CoA ⇌ H2O + Crotonyl-CoA  (cytosol)
   Genes: dex:HWD60_13890 or aamy:GFC30_1763

Polyketide sugar unit biosynthesis
1. Dtdp-3-Amino-3,4,6-Trideoxy-D-Glucose:2-Oxoglutarate Aminotransferase (rxn04288_c), EC 2.6.1.-
   dTDP-3-oxo-4,6-dideoxy-D-glucose + L-Glutamate ⇌ dTDP-3-amino-3,4,6-trideoxy-D-glucose + 2-Oxoglutarate  (cytosol)
   Genes: ahg:AHOG_15460

N-Glycan biosynthesis
1. GDPmannose:dolichyl-phosphate O-beta-D-mannosyltransferase (rxn05918_c), EC 2.4.1.83
   Dolichyl phosphate + H+ + GDP-mannose ⇌ Dolichyl phosphate D-mannose + GDP  (cytosol)
   Genes: hals:D7D81_14135

Carbon fixation pathways in prokaryotes
1. Propanoyl-Coa:Nadp+ 2-Oxidoreductase, Nucleus (rxn35427_c), EC 1.3.1.-, 1.3.1.84
   NADP + Propionyl-CoA ⇌ NADPH + H+ + Acrylyl-CoA  (cytosol)
   Genes: gyc:GYMC61_2219

Lipopolysaccharide biosynthesis
1. (3R)-3-Hydroxymyristoyl-[Acyl-Carrier Protein]:Udp-3-O-[(3R)-3-Hydroxymyristoyl]-Alpha-D-Glucosamine N-Acetyltransferase (rxn06723_c), EC 2.3.1.191
   UDP-2,3-bis(3-hydroxytetradecanoyl)glucosamine + ACP ⇌ UDP-3-O-(beta-hydroxymyristoyl)-D-glucosamine + HMA  (cytosol)
   Genes: dhd:Dhaf_4502
2. Udp-2,3-Bis(3-Hydroxytetradecanoyl)Glucosamine:2,3-Bis-(3-Hydroxytetradecanoyl)-Alpha-D-Glucosaminyl-1-Phosphate 2,3-Bis(3-Hydroxytetradecanoyl)-Glucosaminyltransferase (rxn03159_c), EC 2.4.1.182
   Lipid X + UDP-2,3-bis(3-hydroxytetradecanoyl)glucosamine ⇌ Lipid A disaccharide + UDP  (cytosol)
   Genes: bacc:BRDCF_p905

D-Arginine and D-ornithine metabolism
1. Ornithine Racemase (rxn00472_c), EC 5.1.1.10, 5.1.1.12, 5.1.1.9
   Ornithine ⇌ D-Ornithine  (cytosol)
   Genes: cno:NT01CX_2114

S-methyl-5'-thioadenosine degradation III
1. S-Methyl-5'-Thioadenosine Amidohydrolase (rxn16503_c), EC 3.5.4.31
   H2O + H+ + 5-Methylthioadenosine ⇌ 5'-Deoxy-5'-methylthioinosine + NH3  (cytosol)
   Genes: sutk:FG381_10885 or kpul:GXN76_07745

beta-alanine biosynthesis II
1. Propionate--Coa Ligase (rxn28089_c), EC 6.2.1.1, 6.2.1.17
   ATP + CoA + Propionate → PPi + AMP + H+ + Propionyl-CoA  (cytosol)
   Genes: far:ABE41_014540 or far:ABE41_014475

superpathway of seleno-compound metabolism
1. O3-Acetyl-L-serine acetate-lyase (adding hydrogen sulfide) (rxn35480_c), EC 2.5.1.47
   O-Acetyl-L-serine + Selenide ⇌ Selenocysteine + Acetate  (cytosol)
   Genes: cthm:CFE_1803

Biosynthesis of 12-, 14- and 16-membered macrolides
1. Dtdp-L-Mycarose:Demethyllactenocin 4'-O-Alpha-Mycarosyltransferase (rxn04313_c), EC 2.4.1.-
   dTDP-L-mycarose + Demethyllactenocin ⇌ Demethylmacrocin + dTDP  (cytosol)
   Genes: ag:AAD41824

Arachidonic acid metabolism
1. Glutathione: 15-HPETE oxidoreductase (rxn04841_c), EC 1.11.1.9
   15(S)-HPETE + 2 GSH → Oxidized glutathione + 15(S)-HETE + H2O  (cytosol)
   Genes: msl:Msil_2453
2. Glutathione: 5-HPETE oxidoreductase (rxn04840_c), EC 1.11.1.9
   5(S)-HPETE + 2 GSH → 5-HETE + H2O + Oxidized glutathione  (cytosol)
   Genes: msl:Msil_2453

trehalose biosynthesis I
1. UDPglucose:D-glucose-6-phosphate 1-alpha-D-glucosyltransferase (rxn00605_c), EC 2.4.1.15
   UDP-glucose + D-glucose-6-phosphate ⇌ Trehalose 6-phosphate + UDP  (cytosol)

L-methionine biosynthesis IV (archaea)
1. rxn41427_c, EC 2.8.1.m
   3 H+ + H2S + L-Aspartate4-semialdehyde + 2 Reduced-ferredoxins ⇌ H2O + Homocysteine + 2 Oxidized-ferredoxins  (cytosol)

L-lysine biosynthesis I
1. Dihydrodipicolinic Acid Synthase (rxn19487_c), EC 4.2.1.52
   Pyruvate + L-Aspartate4-semialdehyde → 2 H2O + H+ + Dihydrodipicolinate  (cytosol)

iron reduction and absorption
1. RXN-9458.ce (rxn25583_c)
   2 Fe2+ [extracellular] ⇌ 2 Fe2+ [cytosol]

superpathway of fatty acid biosynthesis initiation (E. coli)
1. Malonyl-[Acyl-Carrier-Protein] Carboxy-Lyase (rxn08861_c), EC 2.3.1.-, 2.3.1.41, 4.1.1.-
   Malonyl-acyl-carrierprotein- ⇌ CO2 + Acetyl-ACP  (cytosol)

assimilatory sulfate reduction II
1. SULFITE-REDUCTASE-FERREDOXIN-RXN (rxn27266_c), EC 1.8.7.1
   3 H2O + H2S + 6 Oxidized-ferredoxins ⇌ 6 H+ + Sulfite + 6 Reduced-ferredoxins  (cytosol)